# Cardiolipin Biosynthesis CL(i-12:0/i-14:0/i-17:0/i-12:0) (SMP0051913, PW052821)

Organism: Homo sapiens
Category: Disease

## Description
Cardiolipin (CL) is an important component of the inner mitochondrial membrane where it constitutes about 20% of the total lipid composition. It is essential for the optimal function of numerous enzymes that are involved in mitochondrial energy metabolism. (Wikipedia) Cardiolipin biosynthesis occurs mainly in the mitochondria, but there also exists an alternative synthesis route for CDP-diacylglycerol that takes place in the endoplasmic reticulum. This second route may supplement this pathway. All membrane-localized enzymes are coloured dark green in the image. First, dihydroxyacetone phosphate (or glycerone phosphate) from glycolysis is used by the cytosolic enzyme glycerol-3-phosphate dehydrogenase [NAD(+)] to synthesize sn-glycerol 3-phosphate. Second, the mitochondrial outer membrane enzyme glycerol-3-phosphate acyltransferase esterifies an acyl-group to the sn-1 position of sn-glycerol 3-phosphate to form 1-acyl-sn-glycerol 3-phosphate (lysophosphatidic acid or LPA). Third, the enzyme 1-acyl-sn-glycerol-3-phosphate acyltransferase converts LPA into phosphatidic acid (PA or 1,2-diacyl-sn-glycerol 3-phosphate) by esterifying an acyl-group to the sn-2 position of the glycerol backbone. PA is then transferred to the inner mitochondrial membrane to continue cardiolipin synthesis. Fourth, magnesium-dependent phosphatidate cytidylyltransferase catalyzes the conversion of PA into CDP-diacylglycerol. Fifth, CDP-diacylglycerol--glycerol-3-phosphate 3-phosphatidyltransferase synthesizes phosphatidylglycerophosphate (PGP). Sixth, phosphatidylglycerophosphatase and protein-tyrosine phosphatase dephosphorylates PGP to form phosphatidylglycerol (PG). Last, cardiolipin synthase catalyzes the synthesis of cardiolipin by transferring a phosphatidyl group from a second CDP-diacylglycerol to PG. It requires a divalent metal cation cofactor. Newly synthesized cardiolipins undergo remodeling, a process carried out by the enzyme tafazzin. A mutated tafazzin gene disrupts this post-synthetic remodeling and causes Barth syndrome (BTHS), an X-linked human disease (PMID: 16973164). BTHS patients seem to lack acyl specificity and consequently, many potential cardiolipin species can exist (PMID: 16226238).

## Reactions
1. NADH + Dihydroxyacetone phosphate + Hydrogen Ion => NAD + Glycerol 3-phosphate; catalysed by Glycerol-3-phosphate dehydrogenase [NAD(+)], cytoplasmic (GPD1)
2. Isododecanoyl-CoA + Glycerol 3-phosphate => Coenzyme A + LPA(i-12:0/0:0); catalysed by Glycerol-3-phosphate acyltransferase 1, mitochondrial (GPAM)
3. LPA(i-12:0/0:0) + Isotetradecanoyl-CoA => Coenzyme A + PA(i-12:0/i-14:0); catalysed by 1-acyl-sn-glycerol-3-phosphate acyltransferase epsilon (AGPAT5)
4. PA(i-12:0/i-14:0) + Cytidine triphosphate => Pyrophosphate + CDP-DG(i-12:0/i-14:0); catalysed by Phosphatidate cytidylyltransferase 2 (CDS2); EC 2.7.7.41
5. Glycerol 3-phosphate + CDP-DG(i-12:0/i-14:0) => Cytidine monophosphate + PGP(i-12:0/i-14:0); catalysed by CDP-diacylglycerol--glycerol-3-phosphate 3-phosphatidyltransferase, mitochondrial (PGS1); EC 2.7.8.5
6. PGP(i-12:0/i-14:0) + Water => PG(i-12:0/i-14:0) + Phosphate; catalysed by Phosphatidylglycerophosphatase and protein-tyrosine phosphatase 1 (PTPMT1)
7. PG(i-12:0/i-14:0) + CDP-DG(i-17:0/i-12:0) => CL(i-12:0/i-14:0/i-17:0/i-12:0) + Cytidine monophosphate; catalysed by Cardiolipin synthase (CRLS1)

## Linked pathways
Glycolysis via Dihydroxyacetone phosphate

## Proteins
Phosphatidate cytidylyltransferase 2 (CDS2, O95674); Cardiolipin synthase (CRLS1, Q9UJA2); CDP-diacylglycerol--glycerol-3-phosphate 3-phosphatidyltransferase, mitochondrial (PGS1, Q32NB8); Glycerol-3-phosphate acyltransferase 1, mitochondrial (GPAM, Q9HCL2); Glycerol-3-phosphate dehydrogenase [NAD(+)], cytoplasmic (GPD1, P21695); Phosphatidylglycerophosphatase and protein-tyrosine phosphatase 1 (PTPMT1, Q8WUK0); 1-acyl-sn-glycerol-3-phosphate acyltransferase epsilon (AGPAT5, Q9NUQ2)

## Metabolites
CDP-DG(i-12:0/i-14:0); CDP-DG(i-17:0/i-12:0); CL(i-12:0/i-14:0/i-17:0/i-12:0); Coenzyme A; Cytidine monophosphate; Cytidine triphosphate; Dihydroxyacetone phosphate; Glycerol 3-phosphate; Hydrogen Ion; Isododecanoyl-CoA; Isotetradecanoyl-CoA; LPA(i-12:0/0:0); NAD; NADH; PA(i-12:0/i-14:0); PG(i-12:0/i-14:0); PGP(i-12:0/i-14:0); Phosphate; Pyrophosphate; Water

## References
PMID 16678169, PMID 21173190, PMID 22409430, PMID 18238778, PMID 16460752, PMID 24549054, PMID 7772607, PMID 14702039, PMID 17974005